One subsystem of EMBL GEMs Variovorax paradoxus 110B, a genome-scale metabolic model of Variovorax paradoxus 110B: 3 reactions and 1 gene.
The model file names no subsystems; reactions are grouped by the subsystem or pathway that their identifiers have in BiGG, VMH, KEGG or MetaCyc, so a group may be only a fragment of its pathway.

1. FMN reductase  NADPH dependent
   FMN + H+ + NADPH => NADP+ + Flavin mononucleotide reduced  (cytosol)

2. Menaquinol oxidase  71 protons
   2 H+ [cytosol] + 0.5 O2 [cytosol] + Menaquinol 7 [cytosol] => H2O [cytosol] + 2 H+ [extracellular space] + Menaquinone 7 [cytosol]

3. NADH dehydrogenase  Menaquinone 7  no proton
   H+ + NADH + Menaquinone 7 => NAD+ + Menaquinol 7  (cytosol)
   Genes: WP_019654933.1

Subsystem: Membrane bioenergetics